Fatty acid degradation - Serratia sp. HRI
KEGG pathway serh00071
Organism: Serratia sp. HRI (Prokaryotes > Bacteria > Enterobacteria > Serratia)
Genes are placed on KEGG's reference pathway by orthology. The organism may not use every step.
Only part of this genome's gene assignments is listed here.
Class: Metabolism > Lipid metabolism

## beta-Oxidation (module M00087, partly present)
(1) Palmitoyl-CoA => trans-Hexadec-2-enoyl-CoA. Reaction R01279.
(2) trans-Hexadec-2-enoyl-CoA <=> (S)-3-Hydroxyhexadecanoyl-CoA. (S)-3-Hydroxyhexadecanoyl-CoA <=> trans-Hexadec-2-enoyl-CoA + H2O (R04738, EC 4.2.1.17). Catalysed by enoyl-CoA hydratase: GF111_22490; 3-hydroxyacyl-CoA dehydrogenase / enoyl-CoA hydratase / 3-hydroxybutyryl-CoA epimerase: fadJ (GF111_20280); 3-hydroxyacyl-CoA dehydrogenase / enoyl-CoA hydratase / 3-hydroxybutyryl-CoA epimerase / enoyl-CoA isomerase: fadB (GF111_11675).
(3) (S)-3-Hydroxyhexadecanoyl-CoA <=> 3-Oxopalmitoyl-CoA. (S)-3-Hydroxyhexadecanoyl-CoA + NAD+ <=> 3-Oxopalmitoyl-CoA + NADH + H+ (R04737, EC 1.1.1.35). Catalysed by 3-hydroxyacyl-CoA dehydrogenase / enoyl-CoA hydratase / 3-hydroxybutyryl-CoA epimerase: fadJ; 3-hydroxyacyl-CoA dehydrogenase / enoyl-CoA hydratase / 3-hydroxybutyryl-CoA epimerase / enoyl-CoA isomerase: fadB.
(4) 3-Oxopalmitoyl-CoA <=> Tetradecanoyl-CoA + Acetyl-CoA. Tetradecanoyl-CoA + Acetyl-CoA <=> CoA + 3-Oxopalmitoyl-CoA (R03991, EC 2.3.1.16). Catalysed by acetyl-CoA acyltransferase: fadA (GF111_11680), fadI (GF111_20275).
(5) Tetradecanoyl-CoA => trans-Tetradec-2-enoyl-CoA. Reaction R03990.
(6) trans-Tetradec-2-enoyl-CoA <=> (S)-3-Hydroxytetradecanoyl-CoA. (S)-3-Hydroxytetradecanoyl-CoA <=> trans-Tetradec-2-enoyl-CoA + H2O (R04740, EC 4.2.1.17). Catalysed by enoyl-CoA hydratase: GF111_22490; 3-hydroxyacyl-CoA dehydrogenase / enoyl-CoA hydratase / 3-hydroxybutyryl-CoA epimerase: fadJ; 3-hydroxyacyl-CoA dehydrogenase / enoyl-CoA hydratase / 3-hydroxybutyryl-CoA epimerase / enoyl-CoA isomerase: fadB.
(7) (S)-3-Hydroxytetradecanoyl-CoA <=> 3-Oxotetradecanoyl-CoA. (S)-3-Hydroxytetradecanoyl-CoA + NAD+ <=> 3-Oxotetradecanoyl-CoA + NADH (R04739, EC 1.1.1.35). Catalysed by 3-hydroxyacyl-CoA dehydrogenase / enoyl-CoA hydratase / 3-hydroxybutyryl-CoA epimerase: fadJ; 3-hydroxyacyl-CoA dehydrogenase / enoyl-CoA hydratase / 3-hydroxybutyryl-CoA epimerase / enoyl-CoA isomerase: fadB.
(8) 3-Oxotetradecanoyl-CoA <=> Lauroyl-CoA + Acetyl-CoA. Lauroyl-CoA + Acetyl-CoA <=> CoA + 3-Oxotetradecanoyl-CoA (R03858, EC 2.3.1.16). Catalysed by acetyl-CoA acyltransferase: fadA, fadI.
(9) Lauroyl-CoA => 2-trans-Dodecenoyl-CoA. Reaction R03857.
(10) 2-trans-Dodecenoyl-CoA <=> (S)-3-Hydroxydodecanoyl-CoA. (S)-3-Hydroxydodecanoyl-CoA <=> 2-trans-Dodecenoyl-CoA + H2O (R04170, EC 4.2.1.17). Catalysed by enoyl-CoA hydratase: GF111_22490; 3-hydroxyacyl-CoA dehydrogenase / enoyl-CoA hydratase / 3-hydroxybutyryl-CoA epimerase: fadJ; 3-hydroxyacyl-CoA dehydrogenase / enoyl-CoA hydratase / 3-hydroxybutyryl-CoA epimerase / enoyl-CoA isomerase: fadB.
(11) (S)-3-Hydroxydodecanoyl-CoA <=> 3-Oxododecanoyl-CoA. (S)-3-Hydroxydodecanoyl-CoA + NAD+ <=> 3-Oxododecanoyl-CoA + NADH + H+ (R04741, EC 1.1.1.35). Catalysed by 3-hydroxyacyl-CoA dehydrogenase / enoyl-CoA hydratase / 3-hydroxybutyryl-CoA epimerase: fadJ; 3-hydroxyacyl-CoA dehydrogenase / enoyl-CoA hydratase / 3-hydroxybutyryl-CoA epimerase / enoyl-CoA isomerase: fadB.
(12) 3-Oxododecanoyl-CoA <=> Decanoyl-CoA + Acetyl-CoA. Decanoyl-CoA + Acetyl-CoA <=> CoA + 3-Oxododecanoyl-CoA (R04742, EC 2.3.1.16). Catalysed by acetyl-CoA acyltransferase: fadA, fadI.
(13) Decanoyl-CoA => trans-Dec-2-enoyl-CoA. Reaction R04754.
(14) trans-Dec-2-enoyl-CoA <=> (S)-Hydroxydecanoyl-CoA. (S)-Hydroxydecanoyl-CoA <=> trans-Dec-2-enoyl-CoA + H2O (R04744, EC 4.2.1.17). Catalysed by enoyl-CoA hydratase: GF111_22490; 3-hydroxyacyl-CoA dehydrogenase / enoyl-CoA hydratase / 3-hydroxybutyryl-CoA epimerase: fadJ; 3-hydroxyacyl-CoA dehydrogenase / enoyl-CoA hydratase / 3-hydroxybutyryl-CoA epimerase / enoyl-CoA isomerase: fadB.
(15) (S)-Hydroxydecanoyl-CoA <=> 3-Oxodecanoyl-CoA. Reaction R04743.
(16) 3-Oxodecanoyl-CoA <=> Octanoyl-CoA + Acetyl-CoA. Octanoyl-CoA + Acetyl-CoA <=> CoA + 3-Oxodecanoyl-CoA (R03778, EC 2.3.1.16). Catalysed by acetyl-CoA acyltransferase: fadA, fadI.
(17) Octanoyl-CoA => trans-Oct-2-enoyl-CoA. Reaction R03777.
(18) trans-Oct-2-enoyl-CoA <=> (S)-3-Hydroxyoctanoyl-CoA. (S)-3-Hydroxyoctanoyl-CoA <=> trans-Oct-2-enoyl-CoA + H2O (R04746, EC 4.2.1.17). Catalysed by enoyl-CoA hydratase: GF111_22490; 3-hydroxyacyl-CoA dehydrogenase / enoyl-CoA hydratase / 3-hydroxybutyryl-CoA epimerase: fadJ; 3-hydroxyacyl-CoA dehydrogenase / enoyl-CoA hydratase / 3-hydroxybutyryl-CoA epimerase / enoyl-CoA isomerase: fadB.
(19) (S)-3-Hydroxyoctanoyl-CoA <=> 3-Oxooctanoyl-CoA. (S)-3-Hydroxyoctanoyl-CoA + NAD+ <=> 3-Oxooctanoyl-CoA + NADH + H+ (R04745, EC 1.1.1.35). Catalysed by 3-hydroxyacyl-CoA dehydrogenase / enoyl-CoA hydratase / 3-hydroxybutyryl-CoA epimerase: fadJ; 3-hydroxyacyl-CoA dehydrogenase / enoyl-CoA hydratase / 3-hydroxybutyryl-CoA epimerase / enoyl-CoA isomerase: fadB.
(20) 3-Oxooctanoyl-CoA <=> Hexanoyl-CoA + Acetyl-CoA. Hexanoyl-CoA + Acetyl-CoA <=> CoA + 3-Oxooctanoyl-CoA (R04747, EC 2.3.1.16). Catalysed by acetyl-CoA acyltransferase: fadA, fadI.
(21) Hexanoyl-CoA => trans-Hex-2-enoyl-CoA. Reaction R04751.
(22) trans-Hex-2-enoyl-CoA <=> (S)-Hydroxyhexanoyl-CoA. (S)-Hydroxyhexanoyl-CoA <=> trans-Hex-2-enoyl-CoA + H2O (R04749, EC 4.2.1.17). Catalysed by enoyl-CoA hydratase: GF111_22490; 3-hydroxyacyl-CoA dehydrogenase / enoyl-CoA hydratase / 3-hydroxybutyryl-CoA epimerase: fadJ; 3-hydroxyacyl-CoA dehydrogenase / enoyl-CoA hydratase / 3-hydroxybutyryl-CoA epimerase / enoyl-CoA isomerase: fadB.
(23) (S)-Hydroxyhexanoyl-CoA <=> 3-Oxohexanoyl-CoA. (S)-Hydroxyhexanoyl-CoA + NAD+ <=> 3-Oxohexanoyl-CoA + NADH + H+ (R04748, EC 1.1.1.35). Catalysed by 3-hydroxyacyl-CoA dehydrogenase / enoyl-CoA hydratase / 3-hydroxybutyryl-CoA epimerase: fadJ; 3-hydroxyacyl-CoA dehydrogenase / enoyl-CoA hydratase / 3-hydroxybutyryl-CoA epimerase / enoyl-CoA isomerase: fadB.
(24) 3-Oxohexanoyl-CoA <=> Butanoyl-CoA + Acetyl-CoA. Acetyl-CoA + Butanoyl-CoA <=> CoA + 3-Oxohexanoyl-CoA (R01177, EC 2.3.1.16, 2.3.1.9). Catalysed by acetyl-CoA C-acetyltransferase: GF111_10150; acetyl-CoA acyltransferase: fadA, fadI.
(25) Butanoyl-CoA => Crotonoyl-CoA. Reaction R01175.
(26) Crotonoyl-CoA <=> (S)-3-Hydroxybutanoyl-CoA. (S)-3-Hydroxybutanoyl-CoA <=> Crotonoyl-CoA + H2O (R03026, EC 4.2.1.17). Catalysed by enoyl-CoA hydratase: GF111_22490; 3-hydroxyacyl-CoA dehydrogenase / enoyl-CoA hydratase / 3-hydroxybutyryl-CoA epimerase: fadJ; 3-hydroxyacyl-CoA dehydrogenase / enoyl-CoA hydratase / 3-hydroxybutyryl-CoA epimerase / enoyl-CoA isomerase: fadB.
(27) (S)-3-Hydroxybutanoyl-CoA <=> Acetoacetyl-CoA. (S)-3-Hydroxybutanoyl-CoA + NAD+ <=> Acetoacetyl-CoA + NADH + H+ (R01975, EC 1.1.1.35). Catalysed by 3-hydroxyacyl-CoA dehydrogenase / enoyl-CoA hydratase / 3-hydroxybutyryl-CoA epimerase: fadJ; 3-hydroxyacyl-CoA dehydrogenase / enoyl-CoA hydratase / 3-hydroxybutyryl-CoA epimerase / enoyl-CoA isomerase: fadB.
(28) Acetoacetyl-CoA <=> Acetyl-CoA. 2 Acetyl-CoA <=> CoA + Acetoacetyl-CoA (R00238, EC 2.3.1.16, 2.3.1.9). Catalysed by acetyl-CoA C-acetyltransferase: GF111_10150; acetyl-CoA acyltransferase: fadA, fadI.

## Further reactions
Hexadecanoic acid <=> Palmitoyl-CoA. ATP + Hexadecanoic acid + CoA <=> AMP + Palmitoyl-CoA + Diphosphate (R01280, EC 6.2.1.3). Catalysed by long-chain-fatty-acid---CoA ligase: GF111_09335, fadD (GF111_24400), GF111_26205.
(S)-3-Hydroxybutanoyl-CoA <=> (R)-3-Hydroxybutanoyl-CoA (R03276, EC 5.1.2.3). Catalysed by 3-hydroxyacyl-CoA dehydrogenase / enoyl-CoA hydratase / 3-hydroxybutyryl-CoA epimerase: fadJ; 3-hydroxyacyl-CoA dehydrogenase / enoyl-CoA hydratase / 3-hydroxybutyryl-CoA epimerase / enoyl-CoA isomerase: fadB.
Acyl-carrier protein + Long-chain fatty acid <=> Long-chain acyl-[acyl-carrier protein]. ATP + Long-chain fatty acid + Acyl-carrier protein <=> AMP + Diphosphate + Long-chain acyl-[acyl-carrier protein] (R01406, EC 6.2.1.20). Catalysed by acyl-[acyl-carrier-protein]-phospholipid O-acyltransferase / long-chain-fatty-acid--[acyl-carrier-protein] ligase: aas (GF111_17750).
cis,cis-3,6-Dodecadienoyl-CoA <=> trans,cis-Lauro-2,6-dienoyl-CoA (R04756, EC 5.3.3.8). Catalysed by 3-hydroxyacyl-CoA dehydrogenase / enoyl-CoA hydratase / 3-hydroxybutyryl-CoA epimerase / enoyl-CoA isomerase: fadB.
Primary alcohol <=> Aldehyde. Primary alcohol + NAD+ <=> Aldehyde + NADH + H+ (R00623, EC 1.1.1.1). Catalysed by S-(hydroxymethyl)glutathione dehydrogenase / alcohol dehydrogenase: GF111_04800; acetaldehyde dehydrogenase / alcohol dehydrogenase: adhE (GF111_24715); alcohol dehydrogenase, propanol-preferring: adhP (GF111_00360).
Oxidized rubredoxin => Reduced rubredoxin. 2 Reduced rubredoxin + NAD+ + H+ <=> 2 Oxidized rubredoxin + NADH (R02000, EC 1.18.1.3). Catalysed by 3-phenylpropionate/trans-cinnamate dioxygenase ferredoxin reductase component: GF111_17015.

## Modules complete in this genome
beta-Oxidation, acyl-CoA synthesis (M00086)
